# Carbon fixation pathways in prokaryotes - Dehalococcoides mccartyi CG5
KEGG pathway dmz00720
Organism: Dehalococcoides mccartyi CG5 (Prokaryotes > Bacteria > Chloroflexota > Dehalococcoides)
Derived from the reference map by orthology, which does not show that the pathway is active here.
Class: Metabolism > Energy metabolism

Carbon fixation is an important pathway for autotrophs living in various environments. Plants and cyanobacteria fix CO2 as organic compounds using solar energy mainly by the reductive pentose phosphate cycle (also called Calvin cycle, Calvin-Benson cycle, or Calvin-Benson-Bassham cycle). There are, at least, five additional carbon fixation pathways known to exist in autotrophic bacteria and archaea, which differ in reducing compounds, energy source, and oxygen sensitivity of enzymes. (i) The reductive citric acid cycle (Arnon-Buchanan cycle) is found in microaerophiles and anaerobes, such as green sulfur bacteria. In one complete turn of this cycle, four molecules of CO2 are fixed by the enzymes that are sensitive to oxygen, resulting in the production of one molecule of oxaloacetate, which is itself an intermediate of the cycle. (ii) The reductive acetyl-CoA pathway (Wood-Ljungdahl pathway) is found in strictly anaerobic bacteria and archaea (Proteobacteria, Planctomycetes, Spirochaetes, and Euryarchaeota), some of which are methane-forming. A bifunctional enzyme, carbon monoxide dehydrogenase/acetyl-CoA synthase, catalyzes the reactions from CO2 to CO and from CO2 to a methyl group, and then to generate acetyl-CoA. (iii) The 3-hydroxypropionate bicycle is found in some green non-sulphur bacteria of the family Chloroflexaceae. In one complete turn of this bicycle, three molecules of bicarbonate are converted into one molecule of pyruvate. In addition, this bicycle provides the secondary benefit of useful intermediates for biosynthesis: acetyl-CoA, glyoxylate, and succinyl-CoA. (iv) The hydroxypropionate-hydroxybutyrate cycle is found in aerobic Crenarchaeota, Acidianus, Metallosphaera, and Sulfolobales. Some of the intermediates and the carboxylation reactions are the same as in the 3-hydroxypropionate bicycle. One complete turn of this cycle generates two molecules of acetyl-CoA, one of which is reutilized in the the cycle and the other is removed for cell material biosynthesis. (v) The dicarboxylate-hydroxybutyrate cycle was named after its intermediates: succinate (a kind of dicarboxylate) and hydroxybutyrate. This cycle has been found only in Ignicoccus hospitals, a strictly anaerobic hyperthermophilic archaea. Recent genome study suggests that this cycle may exist in Desulfurococcales (to which Ignicoccus belongs) and Thermoproteales (a taxon close to the origin of archaea). The first half of the cycle, from acetyl-CoA to succinate-CoA, corresponds to the reductive citric acid cycle and the latter half of the cycle, from succinate-CoA to two molecules of acetyl-CoA, corresponds to the hydroxypropionate-hydroxybutyrate cycle.

## Incomplete reductive citrate cycle, acetyl-CoA => oxoglutarate (module M00620, partly present)
1. Acetyl-CoA => Pyruvate. 2 Reduced ferredoxin + Acetyl-CoA + CO2 + 2 H+ <=> 2 Oxidized ferredoxin + Pyruvate + CoA (R01196, EC 1.2.7.1). Catalysed by pyruvate ferredoxin oxidoreductase alpha subunit: porA (X794_02850); pyruvate ferredoxin oxidoreductase beta subunit: X794_02855; pyruvate ferredoxin oxidoreductase delta subunit: X794_02845; pyruvate ferredoxin oxidoreductase gamma subunit: X794_02840.
2. Pyruvate => Oxaloacetate. ATP + Pyruvate + HCO3- <=> ADP + Orthophosphate + Oxaloacetate (R00344, EC 6.4.1.1). Catalysed by pyruvate carboxylase subunit A: X794_00560; pyruvate carboxylase subunit B: X794_00555.
3. Oxaloacetate => (S)-Malate. (S)-Malate + NAD+ <=> Oxaloacetate + NADH + H+ (R00342, EC 1.1.1.37). Catalysed by malate dehydrogenase: X794_01680.
4. (S)-Malate <=> Fumarate. (S)-Malate <=> Fumarate + H2O (R01082, EC 4.2.1.2). Catalysed by fumarate hydratase subunit alpha: X794_01690; fumarate hydratase subunit beta: X794_01695.
5. Fumarate <=> Succinate. Reaction R10660. No gene is listed for this step.
6. Succinate => Succinyl-CoA. Reaction R00405. No gene is listed for this step.
7. Succinyl-CoA => 2-Oxoglutarate. Reaction R01197. No gene is listed for this step.

## Further reactions
  Pyruvate => Phosphoenolpyruvate. ATP + Pyruvate + H2O <=> AMP + Phosphoenolpyruvate + Orthophosphate (R00199, EC 2.7.9.2). Catalysed by pyruvate, water dikinase: X794_02180.
  CO2 => CO. CO + H2O + 2 Oxidized ferredoxin <=> CO2 + 2 Reduced ferredoxin + 2 H+ (R07157, EC 1.2.7.4). Catalysed by anaerobic carbon-monoxide dehydrogenase iron sulfur subunit: X794_04770.
  Formate + Tetrahydrofolate => 10-Formyltetrahydrofolate. Tetrahydrofolate + Formate + ATP <=> ADP + Orthophosphate + 10-Formyltetrahydrofolate (R00943, EC 6.3.4.3). Catalysed by formate--tetrahydrofolate ligase: X794_02750.
  10-Formyltetrahydrofolate => 5,10-Methenyltetrahydrofolate. 5,10-Methenyltetrahydrofolate + H2O <=> 10-Formyltetrahydrofolate + H+ (R01655, EC 3.5.4.9). Catalysed by methylenetetrahydrofolate dehydrogenase (NADP+) / methenyltetrahydrofolate cyclohydrolase: X794_02735.
  5,10-Methenyltetrahydrofolate => 5,10-Methylenetetrahydrofolate. 5,10-Methylenetetrahydrofolate + NADP+ <=> 5,10-Methenyltetrahydrofolate + NADPH (R01220, EC 1.5.1.5). Catalysed by methylenetetrahydrofolate dehydrogenase (NADP+) / methenyltetrahydrofolate cyclohydrolase: X794_02735.
  CO + 5-Methyltetrahydrofolate => Acetyl-CoA + Tetrahydrofolate. Tetrahydrofolate + Acetyl-CoA <=> 5-Methyltetrahydrofolate + CoA + CO (R10243, EC 2.3.1.169). Catalysed by acetyl-CoA decarbonylase/synthase, CODH/ACS complex subunit delta: X794_02730; acetyl-CoA decarbonylase/synthase, CODH/ACS complex subunit gamma: X794_02720; acetyl-CoA synthase: X794_02725.
  Acetate => Acetyl-CoA. ATP + Acetate + CoA <=> AMP + Diphosphate + Acetyl-CoA (R00235, EC 6.2.1.1). Catalysed by acetyl-CoA synthetase: X794_05035.
